Porphyrin metabolism - Leclercia sp. W6
KEGG pathway ley00860
Organism: Leclercia sp. W6 (Prokaryotes > Bacteria > Enterobacteria > Leclercia)
The steps and any description are KEGG's general ones. This genome's genes are matched to them by orthology.
Class: Metabolism > Metabolism of cofactors and vitamins

[Heme biosynthesis, plants and bacteria, glutamate => heme (module M00121, partly present)]
1) L-Glutamate => L-Glutamyl-tRNA(Glu). tRNA(Glu) + L-Glutamate + ATP <=> L-Glutamyl-tRNA(Glu) + Diphosphate + AMP (R05578, EC 6.1.1.17). Catalysed by glutamyl-tRNA synthetase: DVA43_01260.
2) L-Glutamyl-tRNA(Glu) => (S)-4-Amino-5-oxopentanoate. Reaction R04109. No gene is listed for this step.
3) (S)-4-Amino-5-oxopentanoate => 5-Aminolevulinate. 5-Aminolevulinate <=> (S)-4-Amino-5-oxopentanoate (R02272, EC 5.4.3.8). Catalysed by glutamate-1-semialdehyde 2,1-aminomutase: hemL (DVA43_13720).
4) 5-Aminolevulinate => Porphobilinogen. 2 5-Aminolevulinate <=> Porphobilinogen + 2 H2O (R00036, EC 4.2.1.24). Catalysed by porphobilinogen synthase: DVA43_13030.
5) Porphobilinogen => Hydroxymethylbilane. 4 Porphobilinogen + H2O <=> Hydroxymethylbilane + 4 Ammonia (R00084, EC 2.5.1.61). Catalysed by hydroxymethylbilane synthase: DVA43_18885.
6) Hydroxymethylbilane => Uroporphyrinogen III. Hydroxymethylbilane <=> Uroporphyrinogen III + H2O (R03165, EC 4.2.1.75). Catalysed by uroporphyrinogen-III synthase: DVA43_18880.
7) Uroporphyrinogen III => Coproporphyrinogen III. Uroporphyrinogen III <=> Coproporphyrinogen III + 4 CO2 (R03197, EC 4.1.1.37). Catalysed by uroporphyrinogen decarboxylase: DVA43_16520.
8) Coproporphyrinogen III => Protoporphyrinogen IX. Coproporphyrinogen III + Oxygen <=> Protoporphyrinogen IX + 2 CO2 + 2 H2O (R03220, EC 1.3.3.3). Catalysed by coproporphyrinogen III oxidase: DVA43_01115. Alternatively: Coproporphyrinogen III + 2 S-Adenosyl-L-methionine <=> Protoporphyrinogen IX + 2 CO2 + 2 L-Methionine + 2 5'-Deoxyadenosine (R06895, EC 1.3.98.3). Catalysed by oxygen-independent coproporphyrinogen III oxidase: hemN (DVA43_18200).
9) Protoporphyrinogen IX => Protoporphyrin. Protoporphyrinogen IX + 3 Quinone <=> Protoporphyrin + 3 Hydroquinone (R09489, EC 1.3.5.3). Catalysed by menaquinone-dependent protoporphyrinogen oxidase: DVA43_19105.
10) Protoporphyrin => Heme. Protoporphyrin + Fe2+ <=> Heme + 2 H+ (R00310, EC 4.98.1.1). Catalysed by protoporphyrin/coproporphyrin ferrochelatase: DVA43_12470.

[Siroheme biosynthesis, glutamyl-tRNA => siroheme (module M00846, partly present)]
1) L-Glutamyl-tRNA(Glu) => (S)-4-Amino-5-oxopentanoate. Reaction R04109. No gene is listed for this step.
2) (S)-4-Amino-5-oxopentanoate => 5-Aminolevulinate. Reaction R02272 (hemL), as in step 3 of module M00121.
3) 5-Aminolevulinate => Porphobilinogen. Reaction R00036 (DVA43_13030), as in step 4 of module M00121.
4) Porphobilinogen => Hydroxymethylbilane. Reaction R00084 (DVA43_18885), as in step 5 of module M00121.
5) Hydroxymethylbilane => Uroporphyrinogen III. Reaction R03165 (DVA43_18880), as in step 6 of module M00121.
6) Uroporphyrinogen III => Precorrin 2. 2 S-Adenosyl-L-methionine + Uroporphyrinogen III <=> 2 S-Adenosyl-L-homocysteine + Precorrin 2 (R03194, EC 2.1.1.107). Catalysed by uroporphyrin-III C-methyltransferase / precorrin-2 dehydrogenase / sirohydrochlorin ferrochelatase: cobA (DVA43_19850), cobA (DVA43_23275); uroporphyrin-III C-methyltransferase: DVA43_18875.
7) Precorrin 2 => Sirohydrochlorin. Precorrin 2 + NAD+ <=> Sirohydrochlorin + NADH + H+ (R03947, EC 1.3.1.76). Catalysed by uroporphyrin-III C-methyltransferase / precorrin-2 dehydrogenase / sirohydrochlorin ferrochelatase: cobA.
8) Sirohydrochlorin => Siroheme. Siroheme + 2 H+ <=> Fe2+ + Sirohydrochlorin (R02864, EC 4.99.1.4). Catalysed by uroporphyrin-III C-methyltransferase / precorrin-2 dehydrogenase / sirohydrochlorin ferrochelatase: cobA.

[Further reactions]
Cob(II)yrinate a,c diamide => Adenosyl cobyrinate a,c diamide. 2 ATP + 2 Cob(II)yrinate a,c diamide + [Reduced NADPH---hemoprotein reductase] <=> 2 Triphosphate + 2 Adenosyl cobyrinate a,c diamide + [Oxidized NADPH---hemoprotein reductase] (R12184, EC 2.5.1.17). Catalysed by cob(I)alamin adenosyltransferase: cobO (DVA43_04760).
Coproporphyrin III => Fe-coproporphyrin III. Fe-coproporphyrin III + 2 H+ <=> Coproporphyrin III + Fe2+ (R11329, EC 4.99.1.9). Catalysed by protoporphyrin/coproporphyrin ferrochelatase: DVA43_12470.
Cob(I)yrinate a,c diamide => Adenosyl cobyrinate a,c diamide. Cob(I)yrinate a,c diamide + ATP <=> Adenosyl cobyrinate a,c diamide + Triphosphate (R05220, EC 2.5.1.17). Catalysed by cob(I)alamin adenosyltransferase: cobO.
Uroporphyrinogen I => Coproporphyrinogen I. Uroporphyrinogen I <=> Coproporphyrinogen I + 4 CO2 (R04972, EC 4.1.1.37). Catalysed by uroporphyrinogen decarboxylase: DVA43_16520.
Fe2+ => Fe3+. Oxygen + 4 Fe2+ + 4 H+ <=> 4 Fe3+ + 2 H2O (R00078, EC 1.16.3.1). Catalysed by bacterioferritin: DVA43_20060.
Heme => Heme O. Heme + H2O + trans,trans-Farnesyl diphosphate <=> Heme O + Diphosphate (R07411, EC 2.5.1.141). Catalysed by heme o synthase: DVA43_12740.
Cob(I)alamin => Cobamide coenzyme. ATP + Cob(I)alamin <=> Triphosphate + Cobamide coenzyme (R01492, EC 2.5.1.17). Catalysed by cob(I)alamin adenosyltransferase: cobO.
Cobinamide => Adenosyl cobinamide. ATP + Cobinamide <=> Triphosphate + Adenosyl cobinamide (R07268, EC 2.5.1.17). Catalysed by cob(I)alamin adenosyltransferase: cobO.
